Selenocompound metabolism in Gardnerella vaginalis
Subsystem of 2702.191 (emmamglass/PATHGENN), a genome-scale metabolic model of Gardnerella vaginalis. It holds 4 reactions and 12 genes.
The model file names no subsystems; reactions are grouped by the subsystem or pathway that their identifiers have in BiGG, VMH, KEGG or MetaCyc, so a group may be only a fragment of its pathway.
Identifiers like gvg:HMPREF0421_20118 are KEGG genes, often of other species, which seem to stand in for this genome's matching genes.

1. Hydrogen selenide:NADP+ oxidoreductase, EC 1.8.1.-, 1.8.1.9
   Selenite + 3 NADPH + 4 H+ ⇌ Selenide + 3 H2O + 3 NADP  (cytosol)
   Genes: gvg:HMPREF0421_20118 or tvo:TVG1183005 or tsm:ASU32_13775 or cmr:Cycma_1744

2. methaneselenol:NADP+ oxidoreductase, EC 1.8.1.9
   Methylselenic acid + 2 NADPH + 3 H+ ⇌ Methaneselenol + 2 H2O + 2 NADP  (cytosol)
   Genes: gvg:HMPREF0421_20118 or tvo:TVG1183005 or tsm:ASU32_13775 or cmr:Cycma_1744

3. ATP:selenate adenylyltransferase, EC 2.7.7.4
   Selenate + ATP ⇌ PPi + Adenylylselenate  (cytosol)
   Genes: rpe:RPE_1761 or pmob:HG718_01310 or abq:ABAZ39_06030 or rpd:RPD_1153 or azt:TSH58p_03810 or gak:X907_0578

4. 5-methyltetrahydropteroyltri-L-glutamate:L-selenohomocysteine Se-methyltransferase, EC 2.1.1.13, 2.1.1.14
   5-Methyltetrahydropteroyltri-L-glutamate + Selenohomocysteine ⇌ Selenomethionine + Tetrahydropteroyltri-L-glutamate  (cytosol)
   Genes: gvh:HMPREF9231_0819 or daa:AKL17_2636